pentose phosphate pathway (non-oxidative branch) II in an organism or community that the file does not name
Subsystem of Onthocola_B_stercoravium_corn_gapFilled_adapted (ParkinsonLab/Chicken_microbiome), a genome-scale metabolic model of an organism or community that the file does not name. It holds 13 reactions and 2 genes.

1. D-fructose-1,6-bisphosphate D-glyceraldehyde-3-phosphate-lyase (glycerone-phosphate-forming), EC 4.1.2.13, 4.1.2.7
   D-fructose-1,6-bisphosphate <-> Glyceraldehyde3-phosphate + Glycerone-phosphate  (cytosol)
   Genes: k141_220_1746_883

2. Sedoheptulose 1,7-bisphosphate D-glyceraldehyde-3-phosphate-lyase, EC 4.1.2.13, 4.1.2.7
   Sedoheptulose 1,7-bisphosphate <-> D-Erythrose4-phosphate + Glycerone-phosphate  (cytosol)
   Genes: k141_220_1746_883

3. D-Fructose 1-phosphate D-glyceraldehyde-3-phosphate-lyase, EC 4.1.2.13, 4.1.2.7
   D-fructose-1-phosphate <-> D-Glyceraldehyde + Glycerone-phosphate  (cytosol)
   Genes: k141_220_1746_883

4. beta-D-fructose-1,6-bisphosphate D-glyceraldehyde-3-phosphate-lyase (glycerone-phosphate-forming), EC 4.1.2.13, 4.1.2.7
   1,6-di-O-phosphonato-beta-D-fructofuranose <-> Glyceraldehyde3-phosphate + Glycerone-phosphate  (cytosol)
   Genes: k141_220_1746_883

5. D-Fructose 6-phosphate:D-glyceraldehyde-3-phosphate glycolaldehyde transferase, EC 2.2.1.1
   D-fructose-6-phosphate + Glyceraldehyde3-phosphate <-> D-Xylulose5-phosphate + D-Erythrose4-phosphate  (cytosol)
   Genes: k141_169_5390_3420

6. Sedoheptulose-7-phosphate:D-glyceraldehyde-3-phosphate glycolaldehyde transferase, EC 2.2.1.1
   Glyceraldehyde3-phosphate + Sedoheptulose7-phosphate <-> ribose-5-phosphate + D-Xylulose5-phosphate  (cytosol)
   Genes: k141_169_5390_3420

7. sedoheptulose-7-phosphate:D-glyceraldehyde-3-phosphate glycolaldehydetransferase, EC 2.2.1.1
   ribose-5-phosphate + Aminofructose 6-phosphate <-> Sedoheptulose7-phosphate + Iminoerythrose 4-phosphate  (cytosol)
   Genes: k141_169_5390_3420

8. D-Sedoheptulose-7-phosphate:thiamin diphosphate glycolaldehydetransferase, EC 2.2.1.1
   Sedoheptulose7-phosphate + TPP <-> ribose-5-phosphate + 2-(1,2-Dihydroxyethyl)-TPP  (cytosol)
   Genes: k141_169_5390_3420

9. D-xylulose-5-phosphate:thiamin diphosphate glycolaldehydetransferase, EC 2.2.1.1
   D-Xylulose5-phosphate + TPP <-> Glyceraldehyde3-phosphate + 2-(1,2-Dihydroxyethyl)-TPP  (cytosol)
   Genes: k141_169_5390_3420

10. Sedoheptulose-7-phosphate:D-glyceraldehyde-3-phosphate glycolaldehyde transferase, EC 2.2.1.1
   Glyceraldehyde3-phosphate + Sedoheptulose7-phosphate <-> D-Xylulose5-phosphate + alpha-D-Ribose 5-phosphate  (cytosol)
   Genes: k141_169_5390_3420

11. beta-D-Fructose 6-phosphate:D-glyceraldehyde-3-phosphate glycolaldehyde transferase, EC 2.2.1.1
   Glyceraldehyde3-phosphate + 6-O-phosphonato-beta-D-fructofuranose <-> D-Xylulose5-phosphate + D-Erythrose4-phosphate  (cytosol)
   Genes: k141_169_5390_3420

12. sedoheptulose-7-phosphate:D-glyceraldehyde-3-phosphate glycolaldehydetransferase, EC 2.2.1.1
   Aminofructose 6-phosphate + alpha-D-Ribose 5-phosphate <-> Sedoheptulose7-phosphate + Iminoerythrose 4-phosphate  (cytosol)
   Genes: k141_169_5390_3420

13. D-Sedoheptulose-7-phosphate:thiamin diphosphate glycolaldehydetransferase, EC 2.2.1.1
   Sedoheptulose7-phosphate + TPP <-> 2-(1,2-Dihydroxyethyl)-TPP + alpha-D-Ribose 5-phosphate  (cytosol)
   Genes: k141_169_5390_3420

Genes: k141_169_5390_3420, k141_220_1746_883